Organism: Bos taurus
Category: Metabolic

Reactions
1. NADH + Dihydroxyacetone phosphate + Hydrogen Ion => NAD + Glycerol 3-phosphate; enzyme: Glycerol-3-phosphate dehydrogenase [NAD(+)], cytoplasmic (GPD1)
2. gamma-Linolenoyl-CoA + Glycerol 3-phosphate => Coenzyme A + LPA(18:3(6Z,9Z,12Z)/0:0); enzyme: Dihydroxyacetone phosphate acyltransferase (GNPAT)
3. Transport: LPA(18:3(6Z,9Z,12Z)/0:0) [Mitochondrial Outer Membrane] => LPA(18:3(6Z,9Z,12Z)/0:0) [Endoplasmic Reticulum Membrane]
4. LPA(18:3(6Z,9Z,12Z)/0:0) + gamma-Linolenoyl-CoA => Coenzyme A + PA(18:3(6Z,9Z,12Z)/18:3(6Z,9Z,12Z)); enzyme: 1-acyl-sn-glycerol-3-phosphate acyltransferase alpha (AGPAT1)
5. Water + PA(18:3(6Z,9Z,12Z)/18:3(6Z,9Z,12Z)) => DG(18:3(6Z,9Z,12Z)/18:3(6Z,9Z,12Z)/0:0) + Phosphate; enzyme: Lipin 1 (LPIN1)
6. Tetracosanoyl-CoA + DG(18:3(6Z,9Z,12Z)/18:3(6Z,9Z,12Z)/0:0) => Coenzyme A + TG(18:3(6Z,9Z,12Z)/18:3(6Z,9Z,12Z)/24:0); enzyme: Diacylglycerol O-acyltransferase 1 (DGAT1)

Linked pathways
Glycolysis via Dihydroxyacetone phosphate

Proteins
Glycerol-3-phosphate dehydrogenase [NAD(+)], cytoplasmic (GPD1, Q5EA88); Dihydroxyacetone phosphate acyltransferase (GNPAT, A4IF87); Lipin 1 (LPIN1, E1BPE8); Diacylglycerol O-acyltransferase 1 (DGAT1, Q8MK44); 1-acyl-sn-glycerol-3-phosphate acyltransferase alpha (AGPAT1, Q95JH2)

Metabolites
Coenzyme A; DG(18:3(6Z,9Z,12Z)/18:3(6Z,9Z,12Z)/0:0); Dihydroxyacetone phosphate; Glycerol 3-phosphate; Hydrogen Ion; LPA(18:3(6Z,9Z,12Z)/0:0); NAD; NADH; PA(18:3(6Z,9Z,12Z)/18:3(6Z,9Z,12Z)); Phosphate; TG(18:3(6Z,9Z,12Z)/18:3(6Z,9Z,12Z)/24:0); Tetracosanoyl-CoA; Water; gamma-Linolenoyl-CoA

Description
A triglyceride (TG, triacylglycerol, TAG, or triacylglyceride) is an ester derived from glycerol and three fatty acids. Triglycerides are the main constituents of body fat in humans and other animals, as well as vegetable fat. They are also present in the blood to enable the bidirectional transference of adipose fat and blood glucose from the liver, and are a major component of human skin oils (Wikipedia). De novo biosynthesis of triglycerides is also known as the phosphatidic acid pathway, and it is mainly associated with the liver and adipose tissue. All membrane-localized enzymes are coloured dark green in the image. First, dihydroxyacetone phosphate (or glycerone phosphate) from glycolysis is used by the cytosolic enzyme glycerol-3-phosphate dehydrogenase [NAD(+)] to synthesize sn-glycerol 3-phosphate. Second, the mitochondrial outer membrane enzyme glycerol-3-phosphate acyltransferase esterifies an acyl-group to the sn-1 position of sn-glycerol 3-phosphate to form 1-acyl-sn-glycerol 3-phosphate (lysophosphatidic acid or LPA). The next three steps are localized to the endoplasmic reticulum membrane. The enzyme 1-acyl-sn-glycerol-3-phosphate acyltransferase converts LPA into phosphatidic acid (1,2-diacyl-sn-glycerol 3-phosphate) by esterifying an acyl-group to the sn-2 position of the glycerol backbone. Next, magnesium-dependent phosphatidate phosphatase catalyzes the conversion of phosphatidic acid into diacylglycerol. Last, the enzyme diacylglycerol O-acyltransferase synthesizes triacylglycerol from diacylglycerol and a fatty acyl-CoA.

Pathway: De Novo Triacylglycerol Biosynthesis TG(18:3(6Z,9Z,12Z)/18:3(6Z,9Z,12Z)/24:0) (SMP0075629, PW076645)